# Nucleotide metabolism - Chania multitudinisentens
KEGG pathway sfo01232
Organism: Chania multitudinisentens (Prokaryotes > Bacteria > Enterobacteria > Chania)
Genes are placed on KEGG's reference pathway by orthology. The organism may not use every step.
Class: Pathway map

Deoxyribonucleotide biosynthesis, ADP/GDP/CDP/UDP => dATP/dGTP/dCTP/dUTP (module M00053, complete in this genome):
Step 1: ADP => dADP. dADP + Thioredoxin disulfide + H2O <=> Thioredoxin + ADP (R02017, EC 1.17.4.1). Catalysed by ribonucleoside-diphosphate reductase alpha chain: Z042_03180; ribonucleoside-diphosphate reductase beta chain: Z042_03185.
Step 2: dADP <=> dATP. ATP + dADP <=> ADP + dATP (R01137, EC 2.7.4.6). Catalysed by nucleoside-diphosphate kinase: Z042_05025.
Step 3: New starting compound: GDP => dGDP. dGDP + Thioredoxin disulfide + H2O <=> GDP + Thioredoxin (R02019, EC 1.17.4.1). Catalysed by ribonucleoside-diphosphate reductase alpha chain: Z042_03180; ribonucleoside-diphosphate reductase beta chain: Z042_03185.
Step 4: dGDP <=> dGTP. ATP + dGDP <=> ADP + dGTP (R01857, EC 2.7.4.6). Catalysed by nucleoside-diphosphate kinase: Z042_05025.
Step 5: New starting compound: CDP => dCDP. dCDP + Thioredoxin disulfide + H2O <=> Thioredoxin + CDP (R02024, EC 1.17.4.1). Catalysed by ribonucleoside-diphosphate reductase alpha chain: Z042_03180; ribonucleoside-diphosphate reductase beta chain: Z042_03185.
Step 6: dCDP <=> dCTP. ATP + dCDP <=> ADP + dCTP (R02326, EC 2.7.4.6). Catalysed by nucleoside-diphosphate kinase: Z042_05025.
Step 7: New starting compound: UDP <=> dUDP. dUDP + Thioredoxin disulfide + H2O <=> Thioredoxin + UDP (R02018, EC 1.17.4.1). Catalysed by ribonucleoside-diphosphate reductase alpha chain: Z042_03180; ribonucleoside-diphosphate reductase beta chain: Z042_03185.
Step 8: dUDP <=> dUTP. ATP + dUDP <=> ADP + dUTP (R02331, EC 2.7.4.6). Catalysed by nucleoside-diphosphate kinase: Z042_05025.

Pyrimidine deoxyribonucleotide biosynthesis, UDP => dTTP (module M00938, complete in this genome):
Step 1: UDP <=> dUDP. Reaction R02018 (Z042_03180, Z042_03185), as in step 7 of module M00053.
Step 2: dUDP <=> dUTP. Reaction R02331 (Z042_05025), as in step 8 of module M00053.
Step 3: dUTP => dUMP. dUTP + H2O <=> dUMP + Diphosphate (R02100, EC 3.6.1.23). Catalysed by dUTP diphosphatase: Z042_11535.
Step 4: dUMP => dTMP. dUMP + 5,10-Methylenetetrahydrofolate <=> Dihydrofolate + dTMP (R02101, EC 2.1.1.45). Catalysed by thymidylate synthase: Z042_06175.
Step 5: dTMP => dTDP. ATP + dTMP <=> ADP + dTDP (R02094, EC 2.7.4.9). Catalysed by dTMP kinase: Z042_23480.
Step 6: dTDP <=> dTTP. ATP + dTDP <=> ADP + dTTP (R02093, EC 2.7.4.6). Catalysed by nucleoside-diphosphate kinase: Z042_05025.

Guanine ribonucleotide biosynthesis, IMP => GDP,GTP (module M00050, complete in this genome):
Step 1: IMP => Xanthosine 5'-phosphate. IMP + NAD+ + H2O <=> Xanthosine 5'-phosphate + NADH + H+ (R01130, EC 1.1.1.205). Catalysed by IMP dehydrogenase: Z042_04945.
Step 2: Xanthosine 5'-phosphate => GMP. ATP + Xanthosine 5'-phosphate + Ammonia <=> AMP + Diphosphate + GMP (R01230, EC 6.3.5.2). Catalysed by GMP synthase (glutamine-hydrolysing): guaA (Z042_04940), Z042_08870. Alternatively: ATP + Xanthosine 5'-phosphate + L-Glutamine + H2O <=> AMP + Diphosphate + GMP + L-Glutamate (R01231, EC 6.3.5.2). Catalysed by GMP synthase (glutamine-hydrolysing): guaA, Z042_08870.
Step 3: GMP <=> GDP. ATP + GMP <=> ADP + GDP (R00332, EC 2.7.4.8). Catalysed by guanylate kinase: Z042_11600.
Step 4: GDP <=> GTP. ATP + GDP <=> ADP + GTP (R00330, EC 2.7.4.6). Catalysed by nucleoside-diphosphate kinase: Z042_05025.

Pyrimidine ribonucleotide biosynthesis, UMP => UDP/UTP,CDP/CTP (module M00052, complete in this genome):
Step 1: UMP <=> UDP. ATP + UMP <=> ADP + UDP (R00158, EC 2.7.4.22). Catalysed by uridylate kinase: Z042_05950.
Step 2: UDP <=> UTP. ATP + UDP <=> ADP + UTP (R00156, EC 2.7.4.6). Catalysed by nucleoside-diphosphate kinase: Z042_05025.
Step 3: UTP => CTP. ATP + UTP + Ammonia <=> ADP + Orthophosphate + CTP (R00571, EC 6.3.4.2). Catalysed by CTP synthase: pyrG (Z042_17730). Alternatively: ATP + UTP + L-Glutamine + H2O <=> ADP + Orthophosphate + CTP + L-Glutamate (R00573, EC 6.3.4.2). Catalysed by CTP synthase: pyrG.
Step 4: CTP <=> CDP. ATP + CDP <=> ADP + CTP (R00570, EC 2.7.4.6). Catalysed by nucleoside-diphosphate kinase: Z042_05025.

Adenine ribonucleotide biosynthesis, IMP => ADP,ATP (module M00049, complete in this genome):
Step 1: IMP => N6-(1,2-Dicarboxyethyl)-AMP. GTP + IMP + L-Aspartate <=> GDP + Orthophosphate + N6-(1,2-Dicarboxyethyl)-AMP (R01135, EC 6.3.4.4). Catalysed by adenylosuccinate synthase: Z042_14950.
Step 2: N6-(1,2-Dicarboxyethyl)-AMP => AMP. N6-(1,2-Dicarboxyethyl)-AMP <=> Fumarate + AMP (R01083, EC 4.3.2.2). Catalysed by adenylosuccinate lyase: Z042_10850, Z042_23610.
Step 3: AMP <=> ADP. ATP + AMP <=> 2 ADP (R00127, EC 2.7.4.3). Catalysed by adenylate kinase: adk (Z042_19075).
Step 4: ADP <=> ATP. ATP + NDP <=> ADP + Nucleoside triphosphate (R00331, EC 2.7.4.6). Catalysed by nucleoside-diphosphate kinase: Z042_05025.

Adenine ribonucleotide degradation, AMP => Urate (module M00958, partly present):
Step 1: AMP => IMP. Reaction R00181. No gene is listed for this step.
Step 2: IMP => Inosine. IMP + H2O <=> Inosine + Orthophosphate (R01126, EC 3.1.3.5, 3.1.3.-). Catalysed by 5'-nucleotidase: Z042_19715; 5'/3'-nucleotidase: Z042_16565, surE (Z042_17980); 5'-nucleotidase / UDP-sugar diphosphatase: ushA (Z042_19100); GMP/IMP 5'-nucleotidase: Z042_10230.
Step 3: From the substrate of step 1: AMP => Adenosine. AMP + H2O <=> Adenosine + Orthophosphate (R00183, EC 3.1.3.5). Catalysed by 5'-nucleotidase: Z042_19715; 5'/3'-nucleotidase: Z042_16565, surE; 5'-nucleotidase / UDP-sugar diphosphatase: ushA.
Step 4: Adenosine => Inosine. Adenosine + H2O <=> Inosine + Ammonia (R01560, EC 3.5.4.4). Catalysed by adenosine deaminase: Z042_24570; purine-nucleoside/S-methyl-5'-thioadenosine phosphorylase / adenosine deaminase: Z042_18215.
Step 5: Inosine <=> Hypoxanthine. Inosine + Orthophosphate <=> Hypoxanthine + alpha-D-Ribose 1-phosphate (R01863, EC 2.4.2.1). Catalysed by purine-nucleoside phosphorylase: Z042_08135; purine-nucleoside phosphorylase: deoD (Z042_16945); purine-nucleoside/S-methyl-5'-thioadenosine phosphorylase / adenosine deaminase: Z042_18215; purine/pyrimidine-nucleoside phosphorylase: Z042_18550.
Step 6: Hypoxanthine => Xanthine. Reaction R01768 or R01769. No gene is listed for this step.
Step 7: Xanthine => Urate. Reaction R02103 or R02107. No gene is listed for this step.

Guanine ribonucleotide degradation, GMP => Urate (module M00959, partly present):
Step 1: GMP => Guanosine. GMP + H2O <=> Guanosine + Orthophosphate (R01227, EC 3.1.3.5, 3.1.3.-). Catalysed by 5'-nucleotidase: Z042_19715; 5'/3'-nucleotidase: Z042_16565, surE; 5'-nucleotidase / UDP-sugar diphosphatase: ushA; GMP/IMP 5'-nucleotidase: Z042_10230.
Step 2: Guanosine <=> Guanine. Guanosine + Orthophosphate <=> Guanine + alpha-D-Ribose 1-phosphate (R02147, EC 2.4.2.1). Catalysed by purine-nucleoside phosphorylase: Z042_08135; purine-nucleoside phosphorylase: deoD; purine-nucleoside/S-methyl-5'-thioadenosine phosphorylase / adenosine deaminase: Z042_18215; purine/pyrimidine-nucleoside phosphorylase: Z042_18550.
Step 3: Guanine => Xanthine. Reaction R01676. No gene is listed for this step.
Step 4: Xanthine => Urate. Reaction R02103 or R02107. No gene is listed for this step.

Further reactions:
  AMP => Adenine. AMP + H2O <=> Adenine + D-Ribose 5-phosphate (R00182, EC 3.2.2.4). Catalysed by AMP nucleosidase: Z042_02350; pyrimidine/purine-5'-nucleotide nucleosidase: Z042_06065.
  Adenine <=> AMP. AMP + Diphosphate <=> Adenine + 5-Phospho-alpha-D-ribose 1-diphosphate (R00190, EC 2.4.2.7). Catalysed by adenine phosphoribosyltransferase: Z042_19050.
  Hypoxanthine => IMP. IMP + Diphosphate <=> Hypoxanthine + 5-Phospho-alpha-D-ribose 1-diphosphate (R01132, EC 2.4.2.8). Catalysed by hypoxanthine phosphoribosyltransferase: Z042_07175, Z042_08810.
  GMP => IMP. IMP + Ammonia + NADP+ <=> GMP + NADPH + H+ (R01134, EC 1.7.1.7). Catalysed by GMP reductase: Z042_17645.
  dGTP => Deoxyguanosine. dGTP + H2O <=> Deoxyguanosine + Triphosphate (R01856, EC 3.1.5.1). Catalysed by dGTPase: Z042_17700.
  dGMP => Deoxyguanosine. dGMP + H2O <=> Deoxyguanosine + Orthophosphate (R01968, EC 3.1.3.5, 3.1.3.89). Catalysed by 5'-nucleotidase: Z042_19715; 5'/3'-nucleotidase: Z042_16565, surE; 5'-deoxynucleotidase: Z042_03330; 5'-nucleotidase / UDP-sugar diphosphatase: ushA.
  Deoxyguanosine <=> Guanine. Deoxyguanosine + Orthophosphate <=> Guanine + 2-Deoxy-D-ribose 1-phosphate (R01969, EC 2.4.2.1). Catalysed by purine-nucleoside phosphorylase: Z042_08135; purine-nucleoside phosphorylase: deoD.
  Guanine => GMP. GMP + Diphosphate <=> Guanine + 5-Phospho-alpha-D-ribose 1-diphosphate (R01229, EC 2.4.2.22, 2.4.2.8). Catalysed by hypoxanthine phosphoribosyltransferase: Z042_07175, Z042_08810; xanthine phosphoribosyltransferase: Z042_18440.
  dGMP <=> dGDP. ATP + dGMP <=> ADP + dGDP (R02090, EC 2.7.4.8). Catalysed by guanylate kinase: Z042_11600.
  CMP => Cytosine. CMP + H2O <=> Cytosine + D-Ribose 5-phosphate (R00510, EC 3.2.2.10). Catalysed by pyrimidine/purine-5'-nucleotide nucleosidase: Z042_06065.
  Cytosine => Uracil. Cytosine + H2O <=> Uracil + Ammonia (R00974, EC 3.5.4.1). Catalysed by cytosine/creatinine deaminase: Z042_10150.
  Uracil => UMP. UMP + Diphosphate <=> Uracil + 5-Phospho-alpha-D-ribose 1-diphosphate (R00966, EC 2.4.2.9). Catalysed by uracil phosphoribosyltransferase: upp (Z042_04675).
  UMP => Uridine. UMP + H2O <=> Uridine + Orthophosphate (R00963, EC 3.1.3.5). Catalysed by 5'-nucleotidase: Z042_19715; 5'/3'-nucleotidase: Z042_16565, surE; 5'-nucleotidase / UDP-sugar diphosphatase: ushA.
  Uridine => UMP. ATP + Uridine <=> ADP + UMP (R00964, EC 2.7.1.48). Catalysed by uridine kinase: Z042_21140.
  UMP => Uracil. UMP + H2O <=> Uracil + D-Ribose 5-phosphate (R12955, EC 3.2.2.10). Catalysed by pyrimidine/purine-5'-nucleotide nucleosidase: Z042_06065.
  Uridine => UMP. GTP + Uridine <=> GDP + UMP (R00968, EC 2.7.1.48). Catalysed by uridine kinase: Z042_21140.
  Uridine <=> Uracil. Uridine + Orthophosphate <=> Uracil + alpha-D-Ribose 1-phosphate (R01876, EC 2.4.2.2, 2.4.2.3). Catalysed by uridine phosphorylase: Z042_13295; purine/pyrimidine-nucleoside phosphorylase: Z042_18550.
  CMP => Cytidine. CMP + H2O <=> Cytidine + Orthophosphate (R00511, EC 3.1.3.5). Catalysed by 5'-nucleotidase: Z042_19715; 5'/3'-nucleotidase: Z042_16565, surE; 5'-nucleotidase / UDP-sugar diphosphatase: ushA.
  Cytidine => CMP. ATP + Cytidine <=> ADP + CMP (R00513, EC 2.7.1.48). Catalysed by uridine kinase: Z042_21140.
  CMP <=> CDP. ATP + CMP <=> ADP + CDP (R00512, EC 2.7.4.25). Catalysed by CMP/dCMP kinase: Z042_21845.
  Cytidine => CMP. GTP + Cytidine <=> GDP + CMP (R00517, EC 2.7.1.48). Catalysed by uridine kinase: Z042_21140.
  Cytidine => Uridine. Cytidine + H2O <=> Uridine + Ammonia (R01878, EC 3.5.4.5). Catalysed by cytidine deaminase: Z042_21100.
  Cytidine <=> Cytosine. Cytidine + Orthophosphate <=> Cytosine + alpha-D-Ribose 1-phosphate (R02296, EC 2.4.2.2). Catalysed by purine/pyrimidine-nucleoside phosphorylase: Z042_18550.
  dCTP => dCMP. dCTP + H2O <=> dCMP + Diphosphate (R01668, EC 3.6.1.65). Catalysed by (d)CTP diphosphatase: Z042_00485.
  dUMP => dUDP. ATP + dUMP <=> ADP + dUDP (R02098, EC 2.7.4.9). Catalysed by dTMP kinase: Z042_23480.
  dUMP => Deoxyuridine. dUMP + H2O <=> Deoxyuridine + Orthophosphate (R02102, EC 3.1.3.5, 3.1.3.89). Catalysed by 5'-nucleotidase: Z042_19715; 5'/3'-nucleotidase: Z042_16565, surE; 5'-deoxynucleotidase: Z042_03330; 5'-nucleotidase / UDP-sugar diphosphatase: ushA.
  Deoxyuridine => dUMP. ATP + Deoxyuridine <=> ADP + dUMP (R02099, EC 2.7.1.21). Catalysed by thymidine kinase: Z042_00415.
  dCMP => Deoxycytidine. dCMP + H2O <=> Deoxycytidine + Orthophosphate (R01664, EC 3.1.3.5, 3.1.3.89). Catalysed by 5'-nucleotidase: Z042_19715; 5'/3'-nucleotidase: Z042_16565, surE; 5'-deoxynucleotidase: Z042_03330; 5'-nucleotidase / UDP-sugar diphosphatase: ushA.
  dCMP <=> dCDP. ATP + dCMP <=> ADP + dCDP (R01665, EC 2.7.4.25). Catalysed by CMP/dCMP kinase: Z042_21845.
  Deoxycytidine => Deoxyuridine. Deoxycytidine + H2O <=> Deoxyuridine + Ammonia (R02485, EC 3.5.4.5). Catalysed by cytidine deaminase: Z042_21100.
  dCTP => dUTP. dCTP + H2O <=> dUTP + Ammonia (R02325, EC 3.5.4.13). Catalysed by dCTP deaminase: Z042_21145.
  dTMP => Thymidine. dTMP + H2O <=> Thymidine + Orthophosphate (R01569, EC 3.1.3.5, 3.1.3.89). Catalysed by 5'-nucleotidase: Z042_19715; 5'/3'-nucleotidase: Z042_16565, surE; 5'-deoxynucleotidase: Z042_03330; 5'-nucleotidase / UDP-sugar diphosphatase: ushA.
  Thymidine => dTMP. ATP + Thymidine <=> ADP + dTMP (R01567, EC 2.7.1.21). Catalysed by thymidine kinase: Z042_00415.
  dTMP => Thymine. dTMP + H2O <=> Thymine + 2-Deoxy-D-ribose 1-phosphate (R12956, EC 3.2.2.10). Catalysed by pyrimidine/purine-5'-nucleotide nucleosidase: Z042_06065.
  Thymidine <=> Thymine. Thymidine + Orthophosphate <=> Thymine + 2-Deoxy-D-ribose 1-phosphate (R01570, EC 2.4.2.2, 2.4.2.4). Catalysed by thymidine phosphorylase: Z042_16935; purine/pyrimidine-nucleoside phosphorylase: Z042_18550.
  dTTP => dTMP. dTTP + H2O <=> dTMP + Diphosphate (R11323, EC 3.6.1.9, 3.6.1.-). Catalysed by nucleoside triphosphate diphosphatase: mazG (Z042_17725); nucleoside triphosphate pyrophosphatase: Z042_09365.
  Adenosine <=> Adenine. Adenosine + Orthophosphate <=> Adenine + alpha-D-Ribose 1-phosphate (R01561, EC 2.4.2.1). Catalysed by purine-nucleoside phosphorylase: Z042_08135; purine-nucleoside phosphorylase: deoD; purine-nucleoside/S-methyl-5'-thioadenosine phosphorylase / adenosine deaminase: Z042_18215; purine/pyrimidine-nucleoside phosphorylase: Z042_18550.
  Xanthine => Xanthosine 5'-phosphate. Xanthosine 5'-phosphate + Diphosphate <=> Xanthine + 5-Phospho-alpha-D-ribose 1-diphosphate (R02142, EC 2.4.2.22, 2.4.2.8). Catalysed by hypoxanthine phosphoribosyltransferase: Z042_07175, Z042_08810; xanthine phosphoribosyltransferase: Z042_18440.
  Xanthosine 5'-phosphate => Xanthosine. Xanthosine 5'-phosphate + H2O <=> Xanthosine + Orthophosphate (R02719, EC 3.1.3.5). Catalysed by 5'-nucleotidase: Z042_19715; 5'/3'-nucleotidase: Z042_16565, surE; 5'-nucleotidase / UDP-sugar diphosphatase: ushA.
  Xanthosine <=> Xanthine. Xanthosine + Orthophosphate <=> Xanthine + alpha-D-Ribose 1-phosphate (R02297, EC 2.4.2.1). Catalysed by purine-nucleoside phosphorylase: Z042_08135; purine-nucleoside phosphorylase: deoD; purine/pyrimidine-nucleoside phosphorylase: Z042_18550.
  ATP => AMP. ATP + H2O <=> AMP + Diphosphate (R00087, EC 3.6.1.9). Catalysed by nucleoside triphosphate diphosphatase: mazG.
  ATP => dATP. ATP + Formate <=> dATP + CO2 + H2O (R11634, EC 1.1.98.6). Catalysed by ribonucleoside-triphosphate reductase (formate): Z042_15845.
  GTP => GMP. GTP + H2O <=> GMP + Diphosphate (R00426, EC 3.6.1.9). Catalysed by nucleoside triphosphate diphosphatase: mazG.
  GTP => dGTP. GTP + Formate <=> dGTP + CO2 + H2O (R11633, EC 1.1.98.6). Catalysed by ribonucleoside-triphosphate reductase (formate): Z042_15845.
  UTP => UMP. UTP + H2O <=> UMP + Diphosphate (R00662, EC 3.6.1.9, 3.6.1.-). Catalysed by nucleoside triphosphate diphosphatase: mazG; nucleoside triphosphate pyrophosphatase: Z042_09365; UTP pyrophosphatase: Z042_08860.
  UTP => dUTP. UTP + Formate <=> dUTP + CO2 + H2O (R11635, EC 1.1.98.6). Catalysed by ribonucleoside-triphosphate reductase (formate): Z042_15845.
  CTP => CMP. CTP + H2O <=> CMP + Diphosphate (R00515, EC 3.6.1.65, 3.6.1.9, 3.6.1.-). Catalysed by nucleoside triphosphate diphosphatase: mazG; nucleoside triphosphate pyrophosphatase: Z042_09365; (d)CTP diphosphatase: Z042_00485.
  CTP => dCTP. CTP + Formate <=> dCTP + CO2 + H2O (R11636, EC 1.1.98.6). Catalysed by ribonucleoside-triphosphate reductase (formate): Z042_15845.
  XTP => Xanthosine 5'-phosphate. XTP + H2O <=> Xanthosine 5'-phosphate + Diphosphate (R02720, EC 3.6.1.66). Catalysed by XTP/dITP diphosphohydrolase: Z042_07335.
  dIDP <=> dITP. ATP + dIDP <=> ADP + dITP (R03530, EC 2.7.4.6). Catalysed by nucleoside-diphosphate kinase: Z042_05025.
  dITP => 2'-Deoxyinosine 5'-phosphate. dITP + H2O <=> 2'-Deoxyinosine 5'-phosphate + Diphosphate (R03531, EC 3.6.1.66). Catalysed by XTP/dITP diphosphohydrolase: Z042_07335.
  2'-Deoxyinosine 5'-phosphate => Deoxyinosine. 2'-Deoxyinosine 5'-phosphate + H2O <=> Deoxyinosine + Orthophosphate (R12958, EC 3.1.3.5, 3.1.3.89). Catalysed by 5'-nucleotidase: Z042_19715; 5'/3'-nucleotidase: Z042_16565, surE; 5'-deoxynucleotidase: Z042_03330; 5'-nucleotidase / UDP-sugar diphosphatase: ushA.
  Deoxyinosine <=> Hypoxanthine. Deoxyinosine + Orthophosphate <=> Hypoxanthine + 2-Deoxy-D-ribose 1-phosphate (R02748, EC 2.4.2.1). Catalysed by purine-nucleoside phosphorylase: Z042_08135; purine-nucleoside phosphorylase: deoD.
  XTP => XDP. XTP + H2O <=> XDP + Orthophosphate (R12589, EC 3.6.1.73). Catalysed by inosine/xanthosine triphosphatase: yjjX (Z042_17010).
  ITP => IDP. ITP + H2O <=> IDP + Orthophosphate (R00719, EC 3.6.1.73). Catalysed by inosine/xanthosine triphosphatase: yjjX.
  IDP <=> ITP. ATP + IDP <=> ADP + ITP (R00722, EC 2.7.4.6). Catalysed by nucleoside-diphosphate kinase: Z042_05025.
  dAMP <=> dADP. ATP + dAMP <=> ADP + dADP (R01547, EC 2.7.4.3). Catalysed by adenylate kinase: adk.
  dAMP => Deoxyadenosine. dAMP + H2O <=> Deoxyadenosine + Orthophosphate (R02088, EC 3.1.3.5, 3.1.3.89). Catalysed by 5'-nucleotidase: Z042_19715; 5'/3'-nucleotidase: Z042_16565, surE; 5'-deoxynucleotidase: Z042_03330; 5'-nucleotidase / UDP-sugar diphosphatase: ushA.
  Deoxyadenosine => Deoxyinosine. Deoxyadenosine + H2O <=> Deoxyinosine + Ammonia (R02556, EC 3.5.4.4). Catalysed by adenosine deaminase: Z042_24570.
  Deoxyadenosine <=> Adenine. Deoxyadenosine + Orthophosphate <=> Adenine + 2-Deoxy-D-ribose 1-phosphate (R02557, EC 2.4.2.1). Catalysed by purine-nucleoside phosphorylase: Z042_08135; purine-nucleoside phosphorylase: deoD.

Modules complete in this genome:
  Adenine ribonucleotide biosynthesis, IMP => ADP,ATP (M00049)
  Guanine ribonucleotide biosynthesis, IMP => GDP,GTP (M00050)
  Pyrimidine ribonucleotide biosynthesis, UMP => UDP/UTP,CDP/CTP (M00052)
  Deoxyribonucleotide biosynthesis, ADP/GDP/CDP/UDP => dATP/dGTP/dCTP/dUTP (M00053)
  Pyrimidine deoxyribonucleotide biosynthesis, UDP => dTTP (M00938)
